One subsystem of Lactobacillus kimchicus JCM 15530 (Tjmoutinho/Lactobacillus), a genome-scale metabolic model of Secundilactobacillus kimchicus JCM 15530: 3 reactions and 1 gene.
The model file names no subsystems; reactions are grouped by the subsystem or pathway that their identifiers have in BiGG, VMH, KEGG or MetaCyc, so a group may be only a fragment of its pathway.

- NAD + 3-Hydroxy-OPC8-CoA ⇌ NADH + H+ + 3-Oxo-OPC8-CoA in the cytosol. rxn07680 (EC 1.1.1.211, 1.1.1.35), encoded by 1302272_._5_._peg_._2471.
- NAD + 3-Hydroxy-OPC4-CoA ⇌ NADH + H+ + 3-Oxo-OPC4-CoA in the cytosol. rxn07688 (EC 1.1.1.211, 1.1.1.35), encoded by 1302272_._5_._peg_._2471.
- NAD + 3-Hydroxy-OPC6-CoA ⇌ NADH + H+ + 3-Oxo-OPC6-CoA in the cytosol. rxn07684 (EC 1.1.1.211, 1.1.1.35), encoded by 1302272_._5_._peg_._2471.

Subsystem: alpha-Linolenic acid metabolism